One subsystem of output_orthofinder_from_LF82 (PaulineGHG/aucomana), a genome-scale metabolic model of an organism or community that the file does not name: 15 reactions and 3 genes.

1. Long-chain-fatty-acid--CoA ligase
   laurate + CoA + ATP => lauroyl-CoA + diphosphate + AMP  (cytosol)
   Genes: ECIAI1_1874

2. Long-chain-fatty-acid--CoA ligase
   palmitate + CoA + ATP => palmitoyl-CoA + diphosphate + AMP  (cytosol)
   Genes: ECIAI1_1874

3. crotonyl-[acp] reductase
   a (2E)-but-2-enoyl-[acp] + NADH + H+ => a butanoyl-[acp] + NAD+  (cytosol)
   Genes: ECIAI1_1313

4. 3-oxo-hexanoyl-[acyl-carrier protein] synthase
   a butanoyl-[acp] + a malonyl-[acp] + H+ => a 3-oxohexanoyl-[acp] + CO2 + a soluble [acyl-carrier protein]  (cytosol)
   Genes: ECIAI1_2400

5. trans hex-2-enoyl-[acp]-reductase
   a (2E)-hex-2-enoyl-[acp] + NADH + H+ => a hexanoyl-[acp] + NAD+  (cytosol)
   Genes: ECIAI1_1313

6. 3-oxo-octanoyl-[acyl-carrier protein] synthase
   a hexanoyl-[acp] + a malonyl-[acp] + H+ => a 3-oxooctanoyl-[acp] + CO2 + a soluble [acyl-carrier protein]  (cytosol)
   Genes: ECIAI1_2400

7. trans oct-2-enoyl-[acp] reductase
   a (2E)-oct-2-enoyl-[acp] + NADH + H+ => an octanoyl-[acp] + NAD+  (cytosol)
   Genes: ECIAI1_1313

8. 3-oxo-decanoyl-[acyl-carrier protein] synthase
   an octanoyl-[acp] + a malonyl-[acp] + H+ => a 3-oxodecanoyl-[acp] + CO2 + a soluble [acyl-carrier protein]  (cytosol)
   Genes: ECIAI1_2400

9. trans-Δ2-decenoyl-[acp]-reductase
   a (2E)-dec-2-enoyl-[acp] + NADH + H+ => a decanoyl-[acyl-carrier protein] + NAD+  (cytosol)
   Genes: ECIAI1_1313

10. 3-oxo-dodecanoyl-[acyl-carrier protein] synthase
   a decanoyl-[acyl-carrier protein] + a malonyl-[acp] + H+ => a 3-oxododecanoyl-[acp] + CO2 + a soluble [acyl-carrier protein]  (cytosol)
   Genes: ECIAI1_2400

11. trans dodec-2-enoyl-[acp] reductase
   a (2E)-dodec-2-enoyl-[acp] + NADH + H+ => a dodecanoyl-[acp] + NAD+  (cytosol)
   Genes: ECIAI1_1313

12. 3-oxoacyl-[acyl-carrier-protein] synthase 1
   a dodecanoyl-[acp] + a malonyl-[acp] + H+ => a 3-oxotetradecanoyl-[acp] + CO2 + a soluble [acyl-carrier protein]  (cytosol)
   Genes: ECIAI1_2400

13. trans tetradec-2-enoyl-[acp] reductase
   a (2E)-tetradec-2-enoyl-[acp] + NADH + H+ => a myristoyl-[acp] + NAD+  (cytosol)
   Genes: ECIAI1_1313

14. 3-oxo-palmitoyl-[acyl-carrier protein] synthase
   a myristoyl-[acp] + a malonyl-[acp] + H+ => a 3-oxohexadecanoyl-[acp] + CO2 + a soluble [acyl-carrier protein]  (cytosol)
   Genes: ECIAI1_2400

15. trans hexadecenoyl-[acp] reductase
   a (2E)-hexadec-2-enoyl-[acp] + NADH + H+ => a palmitoyl-[acp] + NAD+  (cytosol)
   Genes: ECIAI1_1313

Subsystem: palmitate biosynthesis II (type II fatty acid synthase)